iECSF_1327 (pascalaldo/bigg_models_data): Alternate Carbon Metabolism
Organism: an organism or community that the file does not name
179 reactions and 155 genes.

1. 3-hydroxycinnamate hydroxylase, EC 1.14.13.127
   O2 + 3-hydroxycinnamic acid + NADH + H+ -> H2O + 2,3-dihydroxicinnamic acid + NAD+  (cytosol)
   Genes: ECSF_0318

2. 2,3-dihydroxycinnamate 1,2-dioxygenase, EC 1.13.11.16
   O2 + 2,3-dihydroxicinnamic acid -> 2-hydroxy-6-ketononatrienedioate + H+  (cytosol)
   Genes: ECSF_0319

3. 2-hydroxy-6-ketononotrienedioate hydrolase, EC 3.7.1.14
   H2O + 2-hydroxy-6-ketononatrienedioate -> 2-Oxopent-4-enoate + H+ + Fumarate  (cytosol)
   Genes: ECSF_0320

4. 2-oxopent-4-enoate hydratase, EC 4.2.1.80
   H2O + 2-Oxopent-4-enoate -> 4-Hydroxy-2-oxopentanoate  (cytosol)
   Genes: ECSF_0321

5. 4-hydroxy-2-oxopentanoate aldolase, EC 4.1.2, 4.1.2.n4, 4.1.3.39
   4-Hydroxy-2-oxopentanoate -> Pyruvate + Acetaldehyde  (cytosol)
   Genes: ECSF_0323

6. aldehyde dehydrogenase (acetaldehyde, NADP), EC 1.2.1.-, 1.2.1.4, 1.2.1.5
   Acetaldehyde + H2O + NADP+ -> Acetate + NADPH + 2 H+  (cytosol)
   Genes: ECSF_3423

7. 2-dehydro-3-deoxy-6-phosphogalactonate aldolase, EC 4.1.2.21, 4.1.2.55
   2-Dehydro-3-deoxy-D-galactonate 6-phosphate <-> Glyceraldehyde 3-phosphate + Pyruvate  (cytosol)
   Genes: ECSF_3537

8. Tagatose-bisphosphate aldolase, EC 4.1.2.40
   D-Tagatose 1,6-biphosphate <-> Glyceraldehyde 3-phosphate + Dihydroxyacetone phosphate  (cytosol)
   Genes: (ECSF_2968 and ECSF_2975) or (ECSF_1977 and ECSF_1978)

9. L-fuculose 1-phosphate aldolase, EC 4.1.2.17
   L-Fuculose 1-phosphate <-> L-Lactaldehyde + Dihydroxyacetone phosphate  (cytosol)
   Genes: ECSF_2532 or ECSF_2591

10. glycerol-3-phosphate dehydrogenase (NADP), EC 1.1.1.94
   Glycerol 3-phosphate + NADP+ <-> NADPH + H+ + Dihydroxyacetone phosphate  (cytosol)
   Genes: ECSF_3444

11. Rhamnulose-1-phosphate aldolase, EC 4.1.2.19
   L-Rhamnulose 1-phosphate <-> L-Lactaldehyde + Dihydroxyacetone phosphate  (cytosol)
   Genes: ECSF_3763

12. lactaldehyde dehydrogenase, EC 1.2.1.22
   L-Lactaldehyde + H2O + NAD+ -> NADH + 2 H+ + L-Lactate  (cytosol)
   Genes: ECSF_1343

13. lacaldehyde reductase (S-propane-1,2-diol forming), EC 1.1.1.77
   L-Lactaldehyde + NADH + H+ <-> (S)-Propane-1,2-diol + NAD+  (cytosol)
   Genes: ECSF_2590

14. methylisocitrate lyase, EC 4.1.3.30
   methylisocitrate <-> Succinate + Pyruvate  (cytosol)
   Genes: ECSF_0307

15. Propanoyl-CoA: succinate CoA-transferase, EC 2.8.3.1
   Succinate + Propanoyl-CoA -> Succinyl-CoA + Propionate (n-C3:0)  (cytosol)
   Genes: ECSF_2710

16. acetate-CoA ligase (ADP-forming), EC 6.2.1.13
   Propionate (n-C3:0) + CoA + ATP -> ADP + Propanoyl-CoA + Phosphate  (cytosol)
   Genes: ECSF_3942

17. 2-methylcitrate synthase, EC 2.3.3.5
   H2O + Oxaloacetate + Propanoyl-CoA -> 2-Methylcitrate + H+ + CoA  (cytosol)
   Genes: ECSF_0308

18. 2-methylcitrate dehydratase, EC 4.2.1.79
   2-Methylcitrate -> H2O + cis-2-Methylaconitate  (cytosol)
   Genes: ECSF_0309

19. 2-methylisocitrate dehydratase, EC 4.2.1.99
   cis-2-Methylaconitate + H2O <-> methylisocitrate  (cytosol)
   Genes: ECSF_0131

20. Phosphate acetyltransferase, EC 2.3.1.222, 2.3.1.8
   Propanoyl-CoA + Phosphate -> Propanoyl phosphate + CoA  (cytosol)
   Genes: ECSF_2174

21. Propionate kinase, EC 2.7.2.15
   ADP + Propanoyl phosphate <-> Propionate (n-C3:0) + ATP  (cytosol)
   Genes: ECSF_2955

22. Methylmalonyl-CoA mutase
   Succinyl-CoA -> (S)-Methylmalonyl-CoA  (cytosol)
   Genes: ECSF_2710

23. Methylmalonyl CoA mutase, EC 5.4.99.2
   Succinyl-CoA -> R Methylmalonyl CoA  (cytosol)
   Genes: ECSF_2710

24. 3-(3-hydroxy-phenyl)propionate hydroxylase, EC 1.14.13.127
   O2 + NADH + H+ + 3-(3-hydroxy-phenyl)propionate -> H2O + NAD+ + 3-(2,3-Dihydroxyphenyl)propanoate  (cytosol)
   Genes: ECSF_0318

25. 2,3-dihydroxypheylpropionate 1,2-dioxygenase, EC 1.13.11.16
   O2 + 3-(2,3-Dihydroxyphenyl)propanoate -> 2-Hydroxy-6-oxonona-2,4-diene-1,9-dioate + H+  (cytosol)
   Genes: ECSF_0319

26. 2-hydroxy-6-ketonona-2,4-dienedioic acid hydrolase, EC 3.7.1.14
   2-Hydroxy-6-oxonona-2,4-diene-1,9-dioate + H2O -> 2-Oxopent-4-enoate + Succinate + H+  (cytosol)
   Genes: ECSF_0320

27. arabinose-5-phosphate isomerase, EC 5.3.1.13
   D-Ribulose 5-phosphate <-> D-Arabinose 5-phosphate  (cytosol)
   Genes: ECSF_3029 or ECSF_2502

28. alpha-amylase
   1,4-alpha-D-glucan -> Maltohexaose  (cytosol)
   Genes: ECSF_1780

29. Amylomaltase (maltohexaose), EC 2.4.1.25
   Maltose + Maltohexaose -> Maltoheptaose + D-Glucose  (cytosol)
   Genes: ECSF_3238

30. D-glucose O-acetyltransferase, EC 2.3.1.79
   D-Glucose + Acetyl-CoA <-> 6-Acetyl-D-glucose + CoA  (cytosol)
   Genes: ECSF_0419

31. xylose isomerase, EC 5.3.1.5
   D-Glucose <-> D-Fructose  (cytosol)
   Genes: ECSF_3400

32. hexokinase (D-fructose:ATP), EC 2.7.1.1, 2.7.1.4
   D-Fructose + ATP -> ADP + D-Fructose 6-phosphate + H+  (cytosol)
   Genes: ECSF_0355

33. Allulose 6-phosphate epimerase, EC 5.1.3, 5.1.3.-
   Allulose 6-phosphate <-> D-Fructose 6-phosphate  (cytosol)
   Genes: ECSF_3966

34. D-fructose 6-phosphate phosphatase
   H2O + D-Fructose 6-phosphate -> D-Fructose + Phosphate  (cytosol)
   Genes: ECSF_0746

35. mannitol-1-phosphate 5-dehydrogenase, EC 1.1.1.17
   D-Mannitol 1-phosphate + NAD+ <-> NADH + D-Fructose 6-phosphate + H+  (cytosol)
   Genes: ECSF_3432

36. mannose-6-phosphate isomerase, EC 5.3.1.8
   D-Mannose 6-phosphate <-> D-Fructose 6-phosphate  (cytosol)
   Genes: ECSF_1474

37. sorbitol-6-phosphate dehydrogenase, EC 1.1.1.140
   D-Sorbitol 6-phosphate + NAD+ <-> NADH + D-Fructose 6-phosphate + H+  (cytosol)
   Genes: ECSF_2499

38. Maltodextrin glucosidase (maltoheptaose), EC 3.2.1.20
   Maltoheptaose + H2O -> D-Glucose + Maltohexaose  (cytosol)
   Genes: ECSF_0363

39. Maltodextrin glucosidase (maltohexaose), EC 3.2.1.20
   H2O + Maltohexaose -> Maltopentaose + D-Glucose  (cytosol)
   Genes: ECSF_0363

40. Amylomaltase (maltopentaose), EC 2.4.1.25
   Maltose + Maltopentaose -> D-Glucose + Maltohexaose  (cytosol)
   Genes: ECSF_3238

41. Maltodextrin phosphorylase (maltohexaose), EC 2.4.1.1
   Phosphate + Maltohexaose <-> Maltopentaose + D-Glucose 1-phosphate  (cytosol)
   Genes: ECSF_3239

42. Maltodextrin phosphorylase (maltopentaose), EC 2.4.1.1
   Maltopentaose + Phosphate <-> Maltotetraose + D-Glucose 1-phosphate  (cytosol)
   Genes: ECSF_3239

43. Maltodextrin phosphorylase (maltoheptaose), EC 2.4.1.1
   Maltoheptaose + Phosphate <-> Maltohexaose + D-Glucose 1-phosphate  (cytosol)
   Genes: ECSF_3239

44. phosphoglucomutase, EC 5.4.2.2, 5.4.2.5, 5.4.2.8
   D-Glucose 1-phosphate <-> D-Glucose 6-phosphate  (cytosol)
   Genes: ECSF_2488 or ECSF_0626

45. alpha,alpha-trehalose-phosphate synthase (UDP-forming), EC 2.4.1.15
   UDPglucose + D-Glucose 6-phosphate -> alpha,alpha'-Trehalose 6-phosphate + UDP + H+  (cytosol)
   Genes: ECSF_1752

46. trehalose-6-phosphate hydrolase, EC 3.2.1.122, 3.2.1.93
   H2O + alpha,alpha'-Trehalose 6-phosphate -> D-Glucose 6-phosphate + D-Glucose  (cytosol)
   Genes: ECSF_4128

47. trehalose-phosphatase, EC 3.1.3.12
   H2O + alpha,alpha'-Trehalose 6-phosphate -> Trehalose + Phosphate  (cytosol)
   Genes: ECSF_1753

48. alpha,alpha-trehalase, EC 3.2.1.28
   H2O + Trehalose -> 2 D-Glucose  (cytosol)
   Genes: ECSF_3347

49. UDPglucose--hexose-1-phosphate uridylyltransferase, EC 2.7.7.12
   UDPglucose + alpha-D-Galactose 1-phosphate <-> UDPgalactose + D-Glucose 1-phosphate  (cytosol)
   Genes: ECSF_0684

50. UDPglucose 4-epimerase, EC 5.1.3.2
   UDPglucose <-> UDPgalactose  (cytosol)
   Genes: ECSF_0685

51. Amylomaltase (maltotetraose), EC 2.4.1.25
   Maltose + Maltotetraose -> Maltopentaose + D-Glucose  (cytosol)
   Genes: ECSF_3238

52. Maltodextrin glucosidase (maltopentaose), EC 3.2.1.20, 3.2.1.74
   Maltopentaose + H2O -> Maltotetraose + D-Glucose  (cytosol)
   Genes: ECSF_0363

53. Maltodextrin glucosidase (maltotetraose)
   H2O + Maltotetraose -> D-Glucose + Maltotriose  (cytosol)
   Genes: ECSF_0363

54. Amylomaltase (maltotriose), EC 2.4.1.25
   Maltose + Maltotriose -> Maltotetraose + D-Glucose  (cytosol)
   Genes: ECSF_3238

55. Maltodextrin glucosidase (maltotriose), EC 3.2.1.20
   H2O + Maltotriose -> Maltose + D-Glucose  (cytosol)
   Genes: ECSF_0363

56. maltose O-acetyltransferase, EC 2.3.1.79
   Maltose + Acetyl-CoA <-> Acetyl-maltose + CoA  (cytosol)
   Genes: ECSF_0419

57. alpha-amylase (periplasm)
   1,4-alpha-D-glucan -> Maltohexaose  (periplasm)
   Genes: ECSF_3406

58. Arbutin 6-phosphate glucohydrolase, EC 3.2.1.86
   H2O + Arbutin 6-phosphate -> D-Glucose 6-phosphate + Hydroquinone  (cytosol)
   Genes: ECSF_2696

59. acetyl-CoA:acetoacetyl-CoA transferase, EC 2.8.3.8, 2.8.3.9
   Acetyl-CoA + Acetoacetate -> Acetate + Acetoacetyl-CoA  (cytosol)
   Genes: ECSF_2103 and ECSF_2104

60. N-acetylmuramate 6-phosphate hydrolase, EC 4.2.1.126
   H2O + N-acetylmuramate 6-phosphate -> D-Lactate + N-Acetyl-D-glucosamine 6-phosphate  (cytosol)
   Genes: ECSF_2290

61. N-acetylglucosamine-6-phosphate deacetylase, EC 3.5.1.25
   N-Acetyl-D-glucosamine 6-phosphate + H2O -> D-Glucosamine 6-phosphate + Acetate  (cytosol)
   Genes: ECSF_0605

62. glucosamine-6-phosphate deaminase, EC 3.5.99.6
   D-Glucosamine 6-phosphate + H2O -> D-Fructose 6-phosphate + Ammonium  (cytosol)
   Genes: ECSF_0606

63. N-acetylmannosamine 6-phosphate epimerase, EC 5.1.3.9
   N-Acetyl-D-mannosamine 6-phosphate <-> N-Acetyl-D-glucosamine 6-phosphate  (cytosol)
   Genes: ECSF_3048

64. N-Acetylneuraminate lyase, EC 4.1.3.3
   N-Acetylneuraminate -> N-Acetyl-D-mannosamine + Pyruvate  (cytosol)
   Genes: ECSF_3050

65. N-acetyl-D-mannosamine kinase, EC 2.7.1.60
   N-Acetyl-D-mannosamine + ATP -> ADP + H+ + N-Acetyl-D-mannosamine 6-phosphate  (cytosol)
   Genes: ECSF_3047

66. adenosine hydrolase, EC 3.2.2.1, 3.2.2.7, 3.2.2.8
   H2O + Adenosine -> Adenine + D-Ribose  (cytosol)
   Genes: ECSF_0031

67. ribokinase, EC 2.7.1.15
   D-Ribose + ATP -> ADP + alpha-D-Ribose 5-phosphate + H+  (cytosol)
   Genes: ECSF_3600

68. phosphopentomutase, EC 5.4.2, 5.4.2.2, 5.4.2.7
   alpha-D-Ribose 1-phosphate <-> alpha-D-Ribose 5-phosphate  (cytosol)
   Genes: ECSF_3201 or ECSF_4316

69. ribose 5-phosphate phosphatase
   H2O + alpha-D-Ribose 5-phosphate -> D-Ribose + Phosphate  (cytosol)
   Genes: ECSF_0746

70. alcohol dehydrogenase (glycerol), EC 1.1.1.21, 1.1.1.72
   NADH + H+ + D-Glyceraldehyde <-> Glycerol + NAD+  (cytosol)
   Genes: ECSF_0327

71. Glycerol dehydrogenase, EC 1.1.1.6
   Glycerol + NAD+ -> Dihydroxyacetone + NADH + H+  (cytosol)
   Genes: ECSF_3807

72. Dihydroxyacetone phosphotransferase, EC 2.7.1.121
   Dihydroxyacetone + Phosphoenolpyruvate -> Pyruvate + Dihydroxyacetone phosphate  (cytosol)
   Genes: ECSF_1150 and ECSF_1149 and ECSF_1148 and ECSF_2279 and ECSF_2280

73. glycerol kinase, EC 2.7.1.30
   Glycerol + ATP -> ADP + Glycerol 3-phosphate + H+  (cytosol)
   Genes: ECSF_3786

74. glycerol-3-phosphatase, EC 3.1.3.2, 3.1.3.21
   H2O + Glycerol 3-phosphate -> Glycerol + Phosphate  (cytosol)
   Genes: ECSF_0746

75. aldehyde dehydrogenase (propanal, NADP)
   H2O + Propanal + NADP+ -> 2 H+ + NADPH + Propionate (n-C3:0)  (cytosol)
   Genes: ECSF_3423

76. aldehyde dehydrogenase (butanal, NAD)
   Butanal + H2O + NAD+ -> NADH + Butyrate (n-C4:0) + 2 H+  (cytosol)

77. Acetyl-CoA:butyrate-CoA transferase, EC 2.8.3.8
   Acetyl-CoA + Butyrate (n-C4:0) -> Acetate + Butanoyl-CoA  (cytosol)
   Genes: ECSF_2103 and ECSF_2104

78. Allose kinase, EC 2.7.1.55
   D-Allose + ATP -> ADP + D-Allose 6-phosphate + H+  (cytosol)
   Genes: ECSF_3965

79. Allose 6-phosphate isomerase, EC 5.3.1.6
   D-Allose 6-phosphate <-> Allulose 6-phosphate  (cytosol)
   Genes: ECSF_3971

80. allantoate amidohydrolase, EC 3.5.3.9
   2 H2O + Allantoate + 2 H+ -> CO2 + (-)-Ureidoglycolate + 2 Ammonium  (cytosol)
   Genes: ECSF_0478

81. ureidoglycolate dehydrogenase, EC 1.1.1.154, 1.1.1.350
   (-)-Ureidoglycolate + NAD+ -> Oxalureate + NADH + H+  (cytosol)
   Genes: ECSF_0479

82. altronate hydrolase, EC 4.2.1.7
   D-Altronate -> H2O + 2-Dehydro-3-deoxy-D-gluconate  (cytosol)
   Genes: ECSF_2934

83. 2-dehydro-3-deoxygluconokinase, EC 2.7.1.178, 2.7.1.45
   2-Dehydro-3-deoxy-D-gluconate + ATP -> ADP + 2-Dehydro-3-deoxy-D-gluconate 6-phosphate + H+  (cytosol)
   Genes: ECSF_3354

84. L-arabinose isomerase, EC 5.3.1.4, 5.3.1.5
   L-Arabinose <-> L-Ribulose  (cytosol)
   Genes: ECSF_0067

85. L-ribulokinase (L-ribulose), EC 2.7.1.16
   ATP + L-Ribulose -> ADP + L-Ribulose 5-phosphate + H+  (cytosol)
   Genes: ECSF_0068

86. L-ribulose-phosphate 4-epimerase, EC 5.1.3.4
   L-Ribulose 5-phosphate <-> D-Xylulose 5-phosphate  (cytosol)
   Genes: ECSF_4084 or ECSF_3419 or ECSF_0066

87. L-ascorbate 6-phosphate lactonase, EC 3.1.1, 3.1.1.-
   L-ascorbate-6-phosphate + H2O -> 3-keto-L-gulonate-6-phosphate + H+  (cytosol)
   Genes: ECSF_4078

88. 3-keto-L-gulonate 6-phosphate decarboxylase, EC 4.1.1.85
   3-keto-L-gulonate-6-phosphate + H+ -> CO2 + L-Xylulose 5-phosphate  (cytosol)
   Genes: ECSF_4082 or ECSF_3417

89. L-xylulose 5-phosphate 3-epimerase, EC 5.-.-.-, 5.1.3.22
   L-Xylulose 5-phosphate -> L-Ribulose 5-phosphate  (cytosol)
   Genes: ECSF_4083

90. Cytidine hydrolase, EC 3.2.2.3, 3.2.2.8
   H2O + Cytidine -> Cytosine + D-Ribose  (cytosol)
   Genes: ECSF_2043 or ECSF_0589 or ECSF_0031

91. 2,3-diaminopropionate amonnia lyase, EC 4.3.1.15
   H2O + 2,3-diaminopropionate -> 2 Ammonium + Pyruvate  (cytosol)
   Genes: ECSF_2667

92. diacetylchitobiose-6-phosphate hydrolase
   H2O + diacetylchitobiose-6-phosphate -> N-Acetyl-D-glucosamine + N-Acetyl-D-glucosamine 6-phosphate  (cytosol)
   Genes: ECSF_1595

93. dihydropteridine reductase, EC 1.5.1.34
   6,7-Dihydropteridine + NADPH + 3 H+ <-> 5,6,7,8-tetrahydropteridine + NADP+  (cytosol)
   Genes: ECSF_0508 Closed in the default model.

94. dihydropteridine reductase (NADH), EC 1.5.1.34
   6,7-Dihydropteridine + NADH + 3 H+ <-> 5,6,7,8-tetrahydropteridine + NAD+  (cytosol)
   Genes: ECSF_0508 Closed in the default model.

95. 2,5-diketo-D-gluconate reductase
   NADPH + H+ + 2,5-diketo-D-gluconate -> 2-Dehydro-L-gulonate + NADP+  (cytosol)
   Genes: ECSF_0217 or ECSF_2841

96. 2-Dehydro-L-gulonate reductase to gluconate (NADH)
   2-Dehydro-L-gulonate + NADH + H+ -> D-Gluconate + NAD+  (cytosol)
   Genes: ECSF_3388

97. 5-dehydro-D-gluconate reductase, EC 1.1.1, 1.1.1.69
   5-Dehydro-D-gluconate + NADPH + H+ <-> D-Gluconate + NADP+  (cytosol)
   Genes: ECSF_4154

98. gluconokinase, EC 2.7.1.12
   D-Gluconate + ATP -> ADP + H+ + 6-Phospho-D-gluconate  (cytosol)
   Genes: ECSF_4156 or ECSF_3259

99. 2-Dehydro-L-gulonate reductase to gluconate (NADPH)
   2-Dehydro-L-gulonate + NADPH + H+ -> D-Gluconate + NADP+  (cytosol)
   Genes: ECSF_3388

100. 2-dehydro-L-gulonate reductase (NADH)
   2-Dehydro-L-gulonate + NADH + H+ -> L-Idonate + NAD+  (cytosol)
   Genes: ECSF_3388

101. L-idonate 5-dehydrogenase, EC 1.1.1.264, 1.1.1.366
   H+ + 5-Dehydro-D-gluconate + NADH <-> L-Idonate + NAD+  (cytosol)
   Genes: ECSF_4155

102. 2-dehydro-L-gulonate reductase (NADPH)
   2-Dehydro-L-gulonate + NADPH + H+ -> NADP+ + L-Idonate  (cytosol)
   Genes: ECSF_3388

103. 2,5-diketo-D-gluconate reductase (NADH)
   NADH + H+ + 2,5-diketo-D-gluconate -> 5-Dehydro-D-gluconate + NAD+  (cytosol)
   Genes: ECSF_3388

104. L-indonate 5-dehydrogenase (NADP), EC 1.1.1.264
   5-Dehydro-D-gluconate + NADPH + H+ -> NADP+ + L-Idonate  (cytosol)
   Genes: ECSF_4155

105. 2,5-diketo-D-gluconate reductase (NADPH), EC 1.1.1, 1.1.1.215
   NADPH + H+ + 2,5-diketo-D-gluconate -> 5-Dehydro-D-gluconate + NADP+  (cytosol)
   Genes: ECSF_3388

106. 2,3 dioxo-L-gulonate reductase, EC 1.1.1.130
   2,3-Dioxo-L-gulonate + NADH + H+ -> 3-Dehydro-L-gulonate + NAD+  (cytosol)
   Genes: ECSF_3410

107. 3-keto-L-gulonate kinase, EC 2.7.1.53
   3-Dehydro-L-gulonate + ATP -> ADP + H+ + 3-keto-L-gulonate-6-phosphate  (cytosol)
   Genes: ECSF_3416

108. D(-)-tartrate dehydratase, EC 4.2.1.81
   D-tartrate -> H2O + Oxaloacetate  (cytosol)
   Genes: ECSF_1473

109. L-fucose isomerase, EC 5.3.1.3
   L-Fucose <-> L-fuculose  (cytosol)
   Genes: ECSF_2593

110. L-fuculokinase, EC 2.7.1.51
   L-fuculose + ATP -> ADP + L-Fuculose 1-phosphate + H+  (cytosol)
   Genes: ECSF_2594

111. fructose-1-phosphate kinase, EC 2.7.1.56
   D-Fructose 1-phosphate + ATP -> D-Fructose 1,6-bisphosphate + ADP + H+  (cytosol)
   Genes: ECSF_2049

112. glycerol-2-phosphate phosphatase, EC 3.1.3.19
   H2O + Glycerol 2-phosphate -> Glycerol + Phosphate  (cytosol)
   Genes: ECSF_2377

113. glycerol 2-phosphate phosphatase (periplasmic), EC 3.1.3.19
   H2O + Glycerol 2-phosphate -> Phosphate + Glycerol  (periplasm)
   Genes: ECSF_3925

114. galactarate dehydratase, EC 4.2.1.42
   D-Galactarate -> H2O + 5-Dehydro-4-deoxy-D-glucarate  (cytosol)
   Genes: ECSF_2964

115. 5-dehydro-4-deoxyglucarate aldolase, EC 4.1.2.20
   5-Dehydro-4-deoxy-D-glucarate -> 2-Hydroxy-3-oxopropanoate + Pyruvate  (cytosol)
   Genes: ECSF_2962

116. hydroxypyruvate isomerase, EC 5.3.1.22
   Hydroxypyruvate <-> 2-Hydroxy-3-oxopropanoate  (cytosol)
   Genes: ECSF_0471

117. tartronate semialdehyde reductase, EC 1.1.1, 1.1.1.60
   2-Hydroxy-3-oxopropanoate + NADH + H+ <-> (R)-Glycerate + NAD+  (cytosol)
   Genes: ECSF_0472 or ECSF_2961

118. L-galactonate oxidoreductase, EC 1.1.1.
   NAD+ + L-Galactonate -> NADH + H+ + D-Tagaturonate  (cytosol)
   Genes: ECSF_4292

119. glucuronate isomerase (D-galacturonate), EC 5.3.1.12
   D-Galacturonate <-> D-Tagaturonate  (cytosol)
   Genes: ECSF_2935

120. tagaturonate reductase, EC 1.1.1.58
   D-Altronate + NAD+ <-> D-Tagaturonate + NADH + H+  (cytosol)
   Genes: ECSF_1419

121. galactonate dehydratase, EC 4.2.1.140, 4.2.1.6
   D-Galactonate -> H2O + 2-Dehydro-3-deoxy-D-galactonate  (cytosol)
   Genes: ECSF_3536

122. 2-dehydro-3-deoxygalactonokinase, EC 2.7.1.178, 2.7.1.58
   2-Dehydro-3-deoxy-D-galactonate + ATP -> ADP + H+ + 2-Dehydro-3-deoxy-D-galactonate 6-phosphate  (cytosol)
   Genes: ECSF_3538

123. aldose-1-epimerase, EC 5.1.3.3
   beta D-Galactose -> D-Galactose  (periplasm)
   Genes: ECSF_0682

124. a-galactosidase (melibiose), EC 3.2.1.22
   H2O + Melibiose -> D-Galactose + D-Glucose  (cytosol)
   Genes: ECSF_3999

125. galactokinase, EC 2.7.1.6
   D-Galactose + ATP <-> ADP + H+ + alpha-D-Galactose 1-phosphate  (cytosol)
   Genes: ECSF_1934 or ECSF_0683

126. glucarate dehydratase, EC 4.2.1.40
   D-Glucarate -> H2O + 5-Dehydro-4-deoxy-D-glucarate  (cytosol)
   Genes: ECSF_2579 or ECSF_2578

127. Galactitol-1-phosphate dehydrogenase, EC 1.1.1.251, 1.1.1.
   Galactitol 1-phosphate + NAD+ <-> D-Tagatose 6-phosphate + NADH + H+  (cytosol)
   Genes: ECSF_1973

128. Phosphofructokinase, EC 2.7.1.11, 2.7.1.144, 2.7.1.56
   D-Tagatose 6-phosphate + ATP -> ADP + H+ + D-Tagatose 1,6-biphosphate  (cytosol)
   Genes: ECSF_3776

129. glucuronate isomerase (D-glucuronate), EC 5.3.1.12
   D-Glucuronate <-> D-Fructuronate  (cytosol)
   Genes: ECSF_2935

130. Mannonate oxidoreductase, EC 1.1.1.57
   D-Mannonate + NAD+ <-> NADH + H+ + D-Fructuronate  (cytosol)
   Genes: ECSF_4264

131. Hydroxypyruvate reductase (NADH), EC 1.1.1.26, 1.1.1.29, 1.1.1.81
   NADH + H+ + Hydroxypyruvate -> (R)-Glycerate + NAD+  (cytosol)
   Genes: ECSF_0932 or ECSF_3388

132. Hydroxypyruvate reductase (NADPH), EC 1.1.1, 1.1.1.79, 1.1.1.81
   NADPH + H+ + Hydroxypyruvate -> (R)-Glycerate + NADP+  (cytosol)
   Genes: ECSF_0932 or ECSF_3388

133. Acetyl-CoA:hexanoate-CoA transferase, EC 2.8.3.8
   Acetyl-CoA + Hexanoate (n-C6:0) -> Acetate + Hexanoyl-CoA (n-C6:0CoA)  (cytosol)
   Genes: ECSF_2103 and ECSF_2104

134. b-galactosidase, EC 3.2.1.108, 3.2.1.23
   H2O + Lactose -> D-Galactose + D-Glucose  (cytosol)
   Genes: ECSF_0315

135. b-galactosidase, EC 3.2.1.108, 3.2.1.23
   Lactose + H2O -> D-Galactose + D-Glucose  (periplasm)
   Genes: ECSF_2015

136. Lyxose isomerase, EC 5.3.1.-
   L-Lyxose -> L-Xylulose  (cytosol)
   Genes: ECSF_3764

137. L-xylulokinase, EC 2.7.1.53
   L-Xylulose + ATP -> ADP + H+ + L-Xylulose 5-phosphate  (cytosol)
   Genes: ECSF_0068 or ECSF_3416

138. malate decarboxylating oxidoreductase (decarboxylating), EC 1.1.1.83
   D-Malate + NAD+ -> CO2 + NADH + Pyruvate  (cytosol)
   Genes: dmlA

139. 2-O-alpha-mannosyl-6-phosphate-D-glycerate hydrolase, EC 3.2.1.170
   2(alpha-D-Mannosyl-6-phosphate)-D-glycerate + H2O -> (R)-Glycerate + D-Mannose 6-phosphate  (cytosol)
   Genes: ECSF_0664

140. mannose 6-phosphate phosphatase
   H2O + D-Mannose 6-phosphate -> Phosphate + D-Mannose  (cytosol)
   Genes: ECSF_0746

141. hexokinase (D-mannose:ATP), EC 2.7.1.1, 2.7.1.7
   ATP + D-Mannose -> ADP + H+ + D-Mannose 6-phosphate  (cytosol)

142. phosphomannomutase, EC 5.4.2.8
   D-Mannose 1-phosphate <-> D-Mannose 6-phosphate  (cytosol)
   Genes: ECSF_1937

143. D-mannonate hydrolyase, EC 4.2.1.8
   D-Mannonate -> H2O + 2-Dehydro-3-deoxy-D-gluconate  (cytosol)
   Genes: ECSF_4263

144. 2-Oxobutanoate formate lyase, EC 2.3.1, 2.3.1.54
   CoA + 2-Oxobutanoate -> Propanoyl-CoA + Formate  (cytosol)
   Genes: ((ECSF_0823 and ECSF_2954) and ECSF_2418) or (ECSF_0823 and ECSF_2954)

145. Formyl-CoA Transferase, EC 2.8.3.16
   Formyl-CoA + Oxalate <-> Oxalyl-CoA + Formate  (cytosol)
   Genes: ECSF_2244

146. Oxalyl-CoA decarboxylase, EC 4.1.1.8
   Oxalyl-CoA + H+ -> CO2 + Formyl-CoA  (cytosol)
   Genes: ECSF_2243

147. Phosphoglycolate phosphatase, EC 3.1.3.18
   H2O + 2-Phosphoglycolate -> Phosphate + Glycolate  (cytosol)
   Genes: ECSF_3206

148. Glycolate oxidase
   Ubiquinone-8 + Glycolate -> Glyoxylate + Ubiquinol-8  (cytosol)
   Genes: ECSF_2803 and ECSF_2801 and ECSF_2802

149. Glycolate oxidase
   Menaquinone 8 + Glycolate -> Glyoxylate + Menaquinol 8  (cytosol)
   Genes: ECSF_2803 and ECSF_2801 and ECSF_2802

150. Glycolate oxidase
   2-Demethylmenaquinone 8 + Glycolate -> Glyoxylate + 2-Demethylmenaquinol 8  (cytosol)
   Genes: ECSF_2803 and ECSF_2801 and ECSF_2802

151. Phytase (periplasm)
   6 H2O + myo-Inositol hexakisphosphate -> 6 Phosphate + myo-Inositol  (periplasm)
   Genes: ECSF_0894

152. phosphopentomutase 2 (deoxyribose), EC 5.4.2.7
   2-Deoxy-D-ribose 1-phosphate <-> 2-Deoxy-D-ribose 5-phosphate  (cytosol)
   Genes: ECSF_4316

153. deoxyribose-phosphate aldolase, EC 4.1.2.4
   2-Deoxy-D-ribose 5-phosphate -> Glyceraldehyde 3-phosphate + Acetaldehyde  (cytosol)
   Genes: ECSF_4314

154. ribose 1-phosphokinase
   alpha-D-Ribose 1-phosphate + ATP -> ADP + D-Ribose 1,5-bisphosphate + H+  (cytosol)

155. ribose-1,5-bisphosphokinase, EC 2.7.4.23
   ATP + D-Ribose 1,5-bisphosphate -> 5-Phospho-alpha-D-ribose 1-diphosphate + ADP  (cytosol)
   Genes: ECSF_3975

156. ribose 5-phosphate phosphatase
   H2O + alpha-D-Ribose 5-phosphate -> Phosphate + D-Ribose  (periplasm)
   Genes: ECSF_3925

157. L-rhamnose isomerase, EC 5.3.1.14
   L-Rhamnose <-> L-Rhamnulose  (cytosol)
   Genes: ECSF_3764

158. rhamnulokinase, EC 2.7.1.5
   L-Rhamnulose + ATP -> ADP + L-Rhamnulose 1-phosphate + H+  (cytosol)
   Genes: ECSF_3765

159. L(+)-tartrate dehydratase, EC 4.2.1.32
   L-tartrate -> H2O + Oxaloacetate  (cytosol)
   Genes: ECSF_2905 and ECSF_2906

160. Taurine dioxygenase, EC 1.14.11.17
   2-Oxoglutarate + O2 + Taurine -> CO2 + Succinate + Sulfite + H+ + Aminoacetaldehyde  (cytosol)
   Genes: ECSF_0332

161. alpha,alpha-trehalase (periplasm), EC 3.2.1.28
   Trehalose + H2O -> 2 D-Glucose  (periplasm)
   Genes: ECSF_1147

162. UDP-N-acetyl-D-galactosamine pyrophosphohydrolase (periplasm), EC 3.6.1.45
   H2O + UDP-N-acetyl-D-galactosamine -> N-Acetyl-D-galactosamine 1-phosphate + 2 H+ + UMP  (periplasm)
   Genes: ECSF_0440

163. N-acetyl-D-galactosamine 1-phosphatase (periplasm), EC 3.1.3.10
   H2O + N-Acetyl-D-galactosamine 1-phosphate -> Phosphate + N-Acetyl-D-galactosamine  (periplasm)

164. UDP-N-acetyl-D-glucosamine pyrophosphohydrolase (periplasm), EC 3.6.1.45
   UDP-N-acetyl-D-glucosamine + H2O -> N-Acetyl-D-glucosamine 1-phosphate + 2 H+ + UMP  (periplasm)
   Genes: ECSF_0440

165. N-acetyl-D-glucosamine 1-phosphatase (periplasm), EC 3.1.3.10
   N-Acetyl-D-glucosamine 1-phosphate + H2O -> N-Acetyl-D-glucosamine + Phosphate  (periplasm)

166. UDPgalactose pyrophosphohydrolase, EC 3.6.1.45
   H2O + UDPgalactose -> alpha-D-Galactose 1-phosphate + 2 H+ + UMP  (periplasm)
   Genes: ECSF_0440

167. D-galactose 1-phosphatase, EC 3.1.3.94
   H2O + alpha-D-Galactose 1-phosphate -> D-Galactose + Phosphate  (periplasm)
   Genes: ECSF_0908

168. UDPglucose pyrophosphohydrolase, EC 3.6.1.45, 3.6.1.8, 3.6.1.9
   H2O + UDPglucose -> D-Glucose 1-phosphate + 2 H+ + UMP  (periplasm)
   Genes: ECSF_0440

169. UDP-D-glucuronate pyrophosphohydrolase (periplasm)
   UDP-D-glucuronate + H2O -> D-Glucuronate 1-phosphate + 2 H+ + UMP  (periplasm)
   Genes: ECSF_0440

170. Glucuronate 1-phosphate phosphatase (periplasm)
   D-Glucuronate 1-phosphate + H2O -> D-Glucuronate + Phosphate  (periplasm)

171. Uridine hydrolase, EC 3.2.2.3
   H2O + Uridine -> D-Ribose + Uracil  (cytosol)
   Genes: ECSF_2043 or ECSF_0589 or ECSF_0031

172. xylose isomerase, EC 5.3.1.5
   D-Xylose <-> D-Xylulose  (cytosol)
   Genes: ECSF_3400

173. xylulokinase, EC 2.7.1.17
   D-Xylulose + ATP -> ADP + H+ + D-Xylulose 5-phosphate  (cytosol)
   Genes: ECSF_0068 or ECSF_3399

174. deoxyribokinase, EC 2.7.1.15
   2-Deoxy-D-ribose + ATP -> ADP + 2-Deoxy-D-ribose 5-phosphate + H+  (cytosol)
   Genes: ECSF_4185

175. D Tagatose 1 phosphate kinase
   D-Tagatose-1-phosphate + ATP -> ADP + H+ + D-Tagatose 1,6-biphosphate  (cytosol)
   Genes: ECSF_1585

176. Arginine deiminase
   H2O + L-Arginine -> L-Citrulline + Ammonium  (cytosol)
   Genes: ECSF_4140

177. chitobiose-6-phosphate hydrolase
   H2O + chitobiose-6-phosphate -> N-Acetyl-D-glucosamine 6-phosphate + N-Acetyl-D-glucosamine  (cytosol)
   Genes: ECSF_1595 Closed in the default model.

178. L-fucose isomerase, EC 5.3.1.3
   D-Arabinose <-> D-Ribulose  (cytosol)
   Genes: ECSF_2593

179. Galactosamine-6-phosphate isomerase
   N Acetyl D galactosamine 6 phosphate -> D-Tagatose 6-phosphate  (cytosol)
   Genes: ECSF_2979